Metabolic pathways - Aequoribacter fuscus (part 3 of 7)
KEGG pathway afus01100
Organism: Aequoribacter fuscus (Prokaryotes > Bacteria > other Gammaproteobacteria > Aequoribacter)
Genes are placed on KEGG's reference pathway by orthology. The organism may not use every step.

Tryptophan biosynthesis, chorismate => tryptophan (module M00023, complete in this genome):
2. Anthranilate <=> N-(5-Phospho-D-ribosyl)anthranilate. N-(5-Phospho-D-ribosyl)anthranilate + Diphosphate <=> Anthranilate + 5-Phospho-alpha-D-ribose 1-diphosphate (R01073, EC 2.4.2.18). Catalysed by anthranilate phosphoribosyltransferase: trpD (EYZ66_00630).
3. N-(5-Phospho-D-ribosyl)anthranilate <=> 1-(2-Carboxyphenylamino)-1-deoxy-D-ribulose 5-phosphate (R03509, EC 5.3.1.24). Catalysed by phosphoribosylanthranilate isomerase: EYZ66_05680.
4. 1-(2-Carboxyphenylamino)-1-deoxy-D-ribulose 5-phosphate <=> Indoleglycerol phosphate. 1-(2-Carboxyphenylamino)-1-deoxy-D-ribulose 5-phosphate <=> Indoleglycerol phosphate + CO2 + H2O (R03508, EC 4.1.1.48). Catalysed by indole-3-glycerol phosphate synthase: trpC (EYZ66_00635).
5. Indoleglycerol phosphate <=> L-Tryptophan. L-Serine + Indoleglycerol phosphate <=> L-Tryptophan + D-Glyceraldehyde 3-phosphate + H2O (R02722, EC 4.2.1.20). Catalysed by tryptophan synthase alpha chain: EYZ66_05690; tryptophan synthase beta chain: trpB (EYZ66_05685).

Ornithine biosynthesis, glutamate => ornithine (module M00028, complete in this genome):
1. L-Glutamate <=> N-Acetyl-L-glutamate. Acetyl-CoA + L-Glutamate <=> CoA + N-Acetyl-L-glutamate (R00259, EC 2.3.1.1). Catalysed by glutamate N-acetyltransferase / amino-acid N-acetyltransferase: argJ (EYZ66_10660); amino-acid N-acetyltransferase: EYZ66_00230.
2. N-Acetyl-L-glutamate <=> N-Acetyl-L-glutamate 5-phosphate. ATP + N-Acetyl-L-glutamate <=> ADP + N-Acetyl-L-glutamate 5-phosphate (R02649, EC 2.7.2.8). Catalysed by acetylglutamate kinase: argB (EYZ66_13605).
3. N-Acetyl-L-glutamate 5-phosphate <=> N-Acetyl-L-glutamate 5-semialdehyde. N-Acetyl-L-glutamate 5-semialdehyde + Orthophosphate + NADP+ <=> N-Acetyl-L-glutamate 5-phosphate + NADPH + H+ (R03443, EC 1.2.1.38). Catalysed by N-acetyl-gamma-glutamyl-phosphate reductase: EYZ66_00765.
4. N-Acetyl-L-glutamate 5-semialdehyde <=> N-Acetylornithine. N-Acetylornithine + 2-Oxoglutarate <=> N-Acetyl-L-glutamate 5-semialdehyde + L-Glutamate (R02283, EC 2.6.1.11). Catalysed by acetylornithine/N-succinyldiaminopimelate aminotransferase: EYZ66_02145.
5. N-Acetylornithine <=> L-Ornithine. N-Acetylornithine + H2O <=> Acetate + L-Ornithine (R00669, EC 3.5.1.16). Catalysed by acetylornithine deacetylase: EYZ66_00235. Alternatively: N-Acetylornithine + L-Glutamate <=> L-Ornithine + N-Acetyl-L-glutamate (R02282, EC 2.3.1.35). Catalysed by glutamate N-acetyltransferase / amino-acid N-acetyltransferase: argJ.

Glyoxylate cycle (module M00012, complete in this genome):
1. Acetyl-CoA + Oxaloacetate <=> Citrate. Reaction R00351 (gltA, EYZ66_13890), as in step 1 of module M00009.
2. Citrate <=> cis-Aconitate. Reaction R01325 (acnB), as in step 2 of module M00009.
3. cis-Aconitate <=> Isocitrate. Reaction R01900 (acnB), as in step 2 of module M00009.
4. Isocitrate <=> Glyoxylate. Isocitrate <=> Succinate + Glyoxylate (R00479, EC 4.1.3.1). Catalysed by isocitrate/methylisocitrate lyase: EYZ66_08065.
5. Acetyl-CoA + Glyoxylate <=> (S)-Malate. (S)-Malate + CoA <=> Acetyl-CoA + H2O + Glyoxylate (R00472, EC 2.3.3.9). Catalysed by malate synthase: EYZ66_10625.
6. (S)-Malate <=> Oxaloacetate. Reaction R00342 (EYZ66_07440), as in step 10 of module M00009.

Threonine biosynthesis, aspartate => homoserine => threonine (module M00018, complete in this genome):
1. L-Aspartate <=> 4-Phospho-L-aspartate. Reaction R00480 (EYZ66_09420), as in step 1 of module M00016.
2. 4-Phospho-L-aspartate <=> L-Aspartate 4-semialdehyde. Reaction R02291 (EYZ66_05665), as in step 2 of module M00016.
3. L-Aspartate 4-semialdehyde <=> L-Homoserine. L-Homoserine + NAD+ <=> L-Aspartate 4-semialdehyde + NADH + H+ (R01773, EC 1.1.1.3). Catalysed by homoserine dehydrogenase: EYZ66_08870. Alternatively: L-Homoserine + NADP+ <=> L-Aspartate 4-semialdehyde + NADPH + H+ (R01775, EC 1.1.1.3). Catalysed by homoserine dehydrogenase: EYZ66_08870.
4. L-Homoserine <=> O-Phospho-L-homoserine. ATP + L-Homoserine <=> ADP + O-Phospho-L-homoserine (R01771, EC 2.7.1.39). Catalysed by phosphoserine / homoserine phosphotransferase: thrH (EYZ66_07050).
5. O-Phospho-L-homoserine <=> L-Threonine. O-Phospho-L-homoserine + H2O <=> L-Threonine + Orthophosphate (R01466, EC 4.2.3.1). Catalysed by threonine synthase: EYZ66_08865.

Lycopene biosynthesis, geranylgeranyl-PP => lycopene (module M00097, complete in this genome):
1. Geranylgeranyl diphosphate <=> Prephytoene diphosphate. 2 Geranylgeranyl diphosphate <=> Diphosphate + Prephytoene diphosphate (R02065, EC 2.5.1.32). Catalysed by 15-cis-phytoene synthase: EYZ66_11075.
2. Prephytoene diphosphate <=> 15-cis-Phytoene. Prephytoene diphosphate <=> Diphosphate + 15-cis-Phytoene (R04218, EC 2.5.1.32). Catalysed by 15-cis-phytoene synthase: EYZ66_11075.
3. 15-cis-Phytoene <=> 15,9'-dicis-Phytofluene. Reaction R09653. No gene is listed for this step.
4. 15,9'-dicis-Phytofluene <=> 9,15,9'-tricis-zeta-Carotene. Reaction R09654. No gene is listed for this step.
5. 9,15,9'-tricis-zeta-Carotene <=> 9,9'-dicis-zeta-Carotene. Reaction R09655. No gene is listed for this step.
6. 9,9'-dicis-zeta-Carotene <=> 7,9,9'-tricis-Neurosporene. Reaction R09656. No gene is listed for this step.
7. 7,9,9'-tricis-Neurosporene <=> 7,9,7',9'-tetracis-Lycopene. Reaction R09658. No gene is listed for this step.
8. 7,9,7',9'-tetracis-Lycopene <=> Lycopene. Reaction R07512. No gene is listed for this step.
9. From the product of step 2: 15-cis-Phytoene <=> all-trans-Phytofluene. 15-cis-Phytoene + Acceptor <=> all-trans-Phytofluene + Reduced acceptor (R09692, EC 1.3.99.28, 1.3.99.29, 1.3.99.31). Catalysed by phytoene desaturase: crtI (EYZ66_11070), EYZ66_11705.
10. all-trans-Phytofluene <=> all-trans-zeta-Carotene. all-trans-Phytofluene + Acceptor <=> all-trans-zeta-Carotene + Reduced acceptor (R04787, EC 1.3.99.28, 1.3.99.29, 1.3.99.31). Catalysed by phytoene desaturase: crtI, EYZ66_11705.
11. all-trans-zeta-Carotene <=> all-trans-Neurosporene. all-trans-zeta-Carotene + Reduced acceptor + Oxygen <=> all-trans-Neurosporene + 2 H2O + Acceptor (R04798, EC 1.3.99.26, 1.3.99.28, 1.3.99.31). Catalysed by phytoene desaturase: crtI, EYZ66_11705.
12. all-trans-Neurosporene <=> Lycopene. all-trans-Neurosporene + Reduced acceptor + Oxygen <=> Lycopene + Acceptor + 2 H2O (R04800, EC 1.3.99.26, 1.3.99.31). Catalysed by phytoene desaturase: crtI, EYZ66_11705.

Guanine ribonucleotide biosynthesis, IMP => GDP,GTP (module M00050, complete in this genome):
1. IMP <=> Xanthosine 5'-phosphate. IMP + NAD+ + H2O <=> Xanthosine 5'-phosphate + NADH + H+ (R01130, EC 1.1.1.205). Catalysed by IMP dehydrogenase: guaB (EYZ66_08805).
2. Xanthosine 5'-phosphate <=> GMP. ATP + Xanthosine 5'-phosphate + Ammonia <=> AMP + Diphosphate + GMP (R01230, EC 6.3.5.2). Catalysed by GMP synthase (glutamine-hydrolysing): guaA (EYZ66_08800). Alternatively: ATP + Xanthosine 5'-phosphate + L-Glutamine + H2O <=> AMP + Diphosphate + GMP + L-Glutamate (R01231, EC 6.3.5.2). Catalysed by GMP synthase (glutamine-hydrolysing): guaA.
3. GMP <=> GDP. ATP + GMP <=> ADP + GDP (R00332, EC 2.7.4.8). Catalysed by guanylate kinase: EYZ66_13975.
4. GDP <=> GTP. ATP + GDP <=> ADP + GTP (R00330, EC 2.7.4.6). Catalysed by nucleoside-diphosphate kinase: EYZ66_08125.

Pyrimidine ribonucleotide biosynthesis, UMP => UDP/UTP,CDP/CTP (module M00052, complete in this genome):
1. UMP <=> UDP. ATP + UMP <=> ADP + UDP (R00158, EC 2.7.4.22). Catalysed by uridylate kinase: EYZ66_05110.
2. UDP <=> UTP. ATP + UDP <=> ADP + UTP (R00156, EC 2.7.4.6). Catalysed by nucleoside-diphosphate kinase: EYZ66_08125.
3. UTP <=> CTP. ATP + UTP + Ammonia <=> ADP + Orthophosphate + CTP (R00571, EC 6.3.4.2). Catalysed by CTP synthase: EYZ66_09845. Alternatively: ATP + UTP + L-Glutamine + H2O <=> ADP + Orthophosphate + CTP + L-Glutamate (R00573, EC 6.3.4.2). Catalysed by CTP synthase: EYZ66_09845.
4. CTP <=> CDP. ATP + CDP <=> ADP + CTP (R00570, EC 2.7.4.6). Catalysed by nucleoside-diphosphate kinase: EYZ66_08125.

Glucuronate degradation, glucuronate => pyruvate + glyceraldehyde-3P (module M00061, complete in this genome):
1. D-Glucuronate <=> D-Fructuronate (R01482, EC 5.3.1.12). Catalysed by glucuronate isomerase: uxaC (EYZ66_03840).
2. D-Fructuronate <=> D-Mannonate. D-Mannonate + NAD+ <=> D-Fructuronate + NADH + H+ (R02454, EC 1.1.1.57). Catalysed by fructuronate reductase: EYZ66_01470.
3. D-Mannonate <=> 2-Dehydro-3-deoxy-D-gluconate. D-Mannonate <=> 2-Dehydro-3-deoxy-D-gluconate + H2O (R05606, EC 4.2.1.8). Catalysed by mannonate dehydratase: uxuA (EYZ66_01465).
4. 2-Dehydro-3-deoxy-D-gluconate <=> 2-Dehydro-3-deoxy-6-phospho-D-gluconate. ATP + 2-Dehydro-3-deoxy-D-gluconate <=> ADP + 2-Dehydro-3-deoxy-6-phospho-D-gluconate (R01541, EC 2.7.1.45). Catalysed by 2-dehydro-3-deoxygluconokinase: EYZ66_03775.
5. 2-Dehydro-3-deoxy-6-phospho-D-gluconate <=> Pyruvate + D-Glyceraldehyde 3-phosphate. 2-Dehydro-3-deoxy-6-phospho-D-gluconate <=> D-Glyceraldehyde 3-phosphate + Pyruvate (R05605, EC 4.1.2.14). Catalysed by 2-dehydro-3-deoxyphosphogluconate aldolase / (4S)-4-hydroxy-2-oxoglutarate aldolase: EYZ66_09075.

NAD biosynthesis, aspartate => quinolinate => NAD (module M00115, complete in this genome):
1. L-Aspartate <=> Iminoaspartate. L-Aspartate + Oxygen <=> Iminoaspartate + Hydrogen peroxide (R00481, EC 1.4.3.16). Catalysed by L-aspartate oxidase: EYZ66_07695.
2. Iminoaspartate <=> Quinolinate. Quinolinate + 2 H2O + Orthophosphate <=> Iminoaspartate + Glycerone phosphate (R04292, EC 2.5.1.72). Catalysed by quinolinate synthase: nadA (EYZ66_04505).
3. Quinolinate <=> Nicotinate D-ribonucleotide. Nicotinate D-ribonucleotide + Diphosphate + CO2 <=> Quinolinate + 5-Phospho-alpha-D-ribose 1-diphosphate (R03348, EC 2.4.2.19). Catalysed by nicotinate-nucleotide pyrophosphorylase (carboxylating): EYZ66_10600.
4. Nicotinate D-ribonucleotide <=> Deamino-NAD+. ATP + Nicotinate D-ribonucleotide <=> Diphosphate + Deamino-NAD+ (R03005, EC 2.7.7.18). Catalysed by nicotinate-nucleotide adenylyltransferase: nadD (EYZ66_02160).
5. Deamino-NAD+ <=> NAD+. ATP + Deamino-NAD+ + L-Glutamine + H2O <=> AMP + Diphosphate + NAD+ + L-Glutamate (R00257, EC 6.3.5.1). Catalysed by NAD+ synthase (glutamine-hydrolysing): EYZ66_04720.

Pantothenate biosynthesis, valine/L-aspartate => pantothenate (module M00119, complete in this genome):
1. L-Valine <=> 3-Methyl-2-oxobutanoic acid. Reaction R01214 (EYZ66_00250, EYZ66_10245), as in step 5 of module M00019.
2. 3-Methyl-2-oxobutanoic acid <=> 2-Dehydropantoate. 5,10-Methylenetetrahydrofolate + 3-Methyl-2-oxobutanoic acid + H2O <=> Tetrahydrofolate + 2-Dehydropantoate (R01226, EC 2.1.2.11). Catalysed by 3-methyl-2-oxobutanoate hydroxymethyltransferase: panB (EYZ66_03010).
3. 2-Dehydropantoate <=> (R)-Pantoate. (R)-Pantoate + NADP+ <=> 2-Dehydropantoate + NADPH + H+ (R02472, EC 1.1.1.169). Catalysed by 2-dehydropantoate 2-reductase: EYZ66_10575.
4. New starting compound: L-Aspartate <=> beta-Alanine. L-Aspartate <=> beta-Alanine + CO2 (R00489, EC 4.1.1.11). Catalysed by aspartate 1-decarboxylase: EYZ66_03105.
5. (R)-Pantoate + beta-Alanine <=> Pantothenate. ATP + (R)-Pantoate + beta-Alanine <=> AMP + Diphosphate + Pantothenate (R02473, EC 6.3.2.1). Catalysed by pantoate--beta-alanine ligase: EYZ66_03005.

Pentose phosphate pathway, non-oxidative phase, fructose-6P => ribose-5P (module M00007, complete in this genome):
1. D-Fructose 6-phosphate + D-Glyceraldehyde 3-phosphate <=> D-Erythrose 4-phosphate + D-Xylulose 5-phosphate (R01067, EC 2.2.1.1). Catalysed by transketolase: EYZ66_08470, EYZ66_08475, tkt (EYZ66_13435).
2. D-Erythrose 4-phosphate + D-Fructose 6-phosphate <=> Sedoheptulose 7-phosphate + D-Glyceraldehyde 3-phosphate. Sedoheptulose 7-phosphate + D-Glyceraldehyde 3-phosphate <=> D-Erythrose 4-phosphate + D-Fructose 6-phosphate (R08575, EC 2.2.1.2). Catalysed by transaldolase: tal (EYZ66_09600).
3. Sedoheptulose 7-phosphate + D-Glyceraldehyde 3-phosphate <=> D-Ribose 5-phosphate + D-Xylulose 5-phosphate (R01641, EC 2.2.1.1). Catalysed by transketolase: EYZ66_08470, EYZ66_08475, tkt.
4. D-Xylulose 5-phosphate <=> D-Ribulose 5-phosphate. D-Ribulose 5-phosphate <=> D-Xylulose 5-phosphate (R01529, EC 5.1.3.1). Catalysed by ribulose-phosphate 3-epimerase: EYZ66_00615.
5. D-Ribulose 5-phosphate <=> D-Ribose 5-phosphate. D-Ribose 5-phosphate <=> D-Ribulose 5-phosphate (R01056, EC 5.3.1.6). Catalysed by ribose 5-phosphate isomerase A: rpiA (EYZ66_12345).

Coenzyme A biosynthesis, pantothenate => CoA (module M00120, complete in this genome):
1. Pantothenate <=> D-4'-Phosphopantothenate. ATP + Pantothenate <=> ADP + D-4'-Phosphopantothenate (R03018, EC 2.7.1.33). Catalysed by type III pantothenate kinase: EYZ66_11670.
2. D-4'-Phosphopantothenate <=> (R)-4'-Phosphopantothenoyl-L-cysteine. CTP + D-4'-Phosphopantothenate + L-Cysteine <=> CMP + Diphosphate + (R)-4'-Phosphopantothenoyl-L-cysteine (R04231, EC 6.3.2.5). Catalysed by phosphopantothenoylcysteine decarboxylase / phosphopantothenate---cysteine ligase: coaBC (EYZ66_13595).
3. (R)-4'-Phosphopantothenoyl-L-cysteine <=> Pantetheine 4'-phosphate. (R)-4'-Phosphopantothenoyl-L-cysteine <=> Pantetheine 4'-phosphate + CO2 (R03269, EC 4.1.1.36). Catalysed by phosphopantothenoylcysteine decarboxylase / phosphopantothenate---cysteine ligase: coaBC.
4. Pantetheine 4'-phosphate <=> Dephospho-CoA. ATP + Pantetheine 4'-phosphate <=> Diphosphate + Dephospho-CoA (R03035, EC 2.7.7.3). Catalysed by pantetheine-phosphate adenylyltransferase: EYZ66_13570.
5. Dephospho-CoA <=> CoA. ATP + Dephospho-CoA <=> ADP + CoA (R00130, EC 2.7.1.24). Catalysed by dephospho-CoA kinase: EYZ66_10650.

Molybdenum cofactor biosynthesis, GTP => molybdenum cofactor (module M00880, complete in this genome):
1. GTP <=> (8S)-3',8-Cyclo-7,8-dihydroguanosine 5'-triphosphate. GTP + S-Adenosyl-L-methionine + Reduced acceptor <=> (8S)-3',8-Cyclo-7,8-dihydroguanosine 5'-triphosphate + 5'-Deoxyadenosine + L-Methionine + Acceptor (R09394, EC 4.1.99.22). Catalysed by GTP 3',8-cyclase: moaA (EYZ66_01735).
2. (8S)-3',8-Cyclo-7,8-dihydroguanosine 5'-triphosphate <=> Precursor Z. (8S)-3',8-Cyclo-7,8-dihydroguanosine 5'-triphosphate + H2O <=> Precursor Z + Diphosphate (R11372, EC 4.6.1.17). Catalysed by cyclic pyranopterin monophosphate synthase: moaC (EYZ66_07610).
3. Precursor Z <=> Molybdopterin. Precursor Z + 2 Thiocarboxy-[sulfur-carrier protein] <=> Molybdopterin + 2 Sulfur-carrier protein (R09395, EC 2.8.1.12). Catalysed by molybdopterin synthase catalytic subunit: moaE (EYZ66_07600).
4. Molybdopterin <=> Adenylated molybdopterin. ATP + Molybdopterin <=> Diphosphate + Adenylated molybdopterin (R09726, EC 2.7.7.75). Catalysed by molybdopterin adenylyltransferase: moaB (EYZ66_02040).
5. Adenylated molybdopterin <=> Molybdoenzyme molybdenum cofactor. Adenylated molybdopterin + Molybdate <=> Molybdoenzyme molybdenum cofactor + AMP + H2O (R09735, EC 2.10.1.1). Catalysed by molybdopterin molybdotransferase: EYZ66_02045.

Adenine ribonucleotide biosynthesis, IMP => ADP,ATP (module M00049, complete in this genome):
1. IMP <=> N6-(1,2-Dicarboxyethyl)-AMP. GTP + IMP + L-Aspartate <=> GDP + Orthophosphate + N6-(1,2-Dicarboxyethyl)-AMP (R01135, EC 6.3.4.4). Catalysed by adenylosuccinate synthase: EYZ66_12050.
2. N6-(1,2-Dicarboxyethyl)-AMP <=> AMP. N6-(1,2-Dicarboxyethyl)-AMP <=> Fumarate + AMP (R01083, EC 4.3.2.2). Catalysed by adenylosuccinate lyase: EYZ66_07005.
3. AMP <=> ADP. ATP + AMP <=> 2 ADP (R00127, EC 2.7.4.3). Catalysed by adenylate kinase: EYZ66_07620.
4. ADP <=> ATP. ATP + NDP <=> ADP + Nucleoside triphosphate (R00331, EC 2.7.4.6). Catalysed by nucleoside-diphosphate kinase: EYZ66_08125.

CMP-KDO biosynthesis, ribulose-5P => CMP-KDO (module M00063, complete in this genome):
1. D-Ribulose 5-phosphate <=> D-Arabinose 5-phosphate. D-Arabinose 5-phosphate <=> D-Ribulose 5-phosphate (R01530, EC 5.3.1.13). Catalysed by arabinose-5-phosphate isomerase: EYZ66_10865.
2. D-Arabinose 5-phosphate <=> 3-Deoxy-D-manno-octulosonate 8-phosphate. 3-Deoxy-D-manno-octulosonate 8-phosphate + Orthophosphate <=> Phosphoenolpyruvate + D-Arabinose 5-phosphate + H2O (R03254, EC 2.5.1.55). Catalysed by 2-dehydro-3-deoxyphosphooctonate aldolase (KDO 8-P synthase): kdsA (EYZ66_09840).
3. 3-Deoxy-D-manno-octulosonate 8-phosphate <=> 3-Deoxy-D-manno-octulosonate. 3-Deoxy-D-manno-octulosonate 8-phosphate + H2O <=> 3-Deoxy-D-manno-octulosonate + Orthophosphate (R03350, EC 3.1.3.45). Catalysed by 3-deoxy-D-manno-octulosonate 8-phosphate phosphatase (KDO 8-P phosphatase): EYZ66_10870.
4. 3-Deoxy-D-manno-octulosonate <=> CMP-3-deoxy-D-manno-octulosonate. CTP + 3-Deoxy-D-manno-octulosonate <=> Diphosphate + CMP-3-deoxy-D-manno-octulosonate (R03351, EC 2.7.7.38). Catalysed by 3-deoxy-manno-octulosonate cytidylyltransferase (CMP-KDO synthetase): EYZ66_06140.

Entner-Doudoroff pathway, glucose-6P => glyceraldehyde-3P + pyruvate (module M00008, complete in this genome):
1. beta-D-Glucose 6-phosphate <=> D-Glucono-1,5-lactone 6-phosphate. beta-D-Glucose 6-phosphate + NADP+ <=> D-Glucono-1,5-lactone 6-phosphate + NADPH + H+ (R02736, EC 1.1.1.363, 1.1.1.49). Catalysed by glucose-6-phosphate 1-dehydrogenase: zwf (EYZ66_09080).
2. D-Glucono-1,5-lactone 6-phosphate <=> 6-Phospho-D-gluconate. D-Glucono-1,5-lactone 6-phosphate + H2O <=> 6-Phospho-D-gluconate (R02035, EC 3.1.1.31). Catalysed by 6-phosphogluconolactonase: pgl (EYZ66_09085).
3. 6-Phospho-D-gluconate <=> 2-Dehydro-3-deoxy-6-phospho-D-gluconate. 6-Phospho-D-gluconate <=> 2-Dehydro-3-deoxy-6-phospho-D-gluconate + H2O (R02036, EC 4.2.1.12). Catalysed by phosphogluconate dehydratase: EYZ66_09065.
4. 2-Dehydro-3-deoxy-6-phospho-D-gluconate <=> D-Glyceraldehyde 3-phosphate + Pyruvate. Reaction R05605 (EYZ66_09075), as in step 5 of module M00061.

Glycine cleavage system (module M00621, complete in this genome):
1. Glycine + Lipoylprotein <=> [Protein]-S8-aminomethyldihydrolipoyllysine + CO2 (R03425, EC 1.4.4.2). Catalysed by glycine cleavage system P protein (glycine dehydrogenase): gcvP (EYZ66_09450).
2. [Protein]-S8-aminomethyldihydrolipoyllysine + Tetrahydrofolate <=> Dihydrolipoylprotein + 5,10-Methylenetetrahydrofolate + Ammonia (R04125, EC 2.1.2.10). Catalysed by glycine cleavage system T protein (aminomethyltransferase): gcvT (EYZ66_00425).
3. Dihydrolipoylprotein <=> Lipoylprotein. Dihydrolipoylprotein + NAD+ <=> Lipoylprotein + NADH + H+ (R03815, EC 1.8.1.4). Catalysed by dihydrolipoyl dehydrogenase: lpdA.
4. From the substrate of step 2: Glycine + Tetrahydrofolate <=> Ammonia + 5,10-Methylenetetrahydrofolate. Glycine + Tetrahydrofolate + NAD+ <=> 5,10-Methylenetetrahydrofolate + Ammonia + CO2 + NADH + H+ (R01221, EC 1.4.1.27). Catalysed by glycine cleavage system P protein (glycine dehydrogenase): gcvP; dihydrolipoyl dehydrogenase: lpdA; glycine cleavage system T protein (aminomethyltransferase): gcvT; glycine cleavage system H protein: gcvH (EYZ66_12295).

Leucine biosynthesis, 2-oxoisovalerate => 2-oxoisocaproate (module M00432, complete in this genome):
1. 3-Methyl-2-oxobutanoic acid + Acetyl-CoA <=> alpha-Isopropylmalate. alpha-Isopropylmalate + CoA <=> Acetyl-CoA + 3-Methyl-2-oxobutanoic acid + H2O (R01213, EC 2.3.3.13). Catalysed by 2-isopropylmalate synthase: leuA (EYZ66_00210).
2. alpha-Isopropylmalate => (2R,3S)-3-Isopropylmalate. alpha-Isopropylmalate <=> 2-Isopropylmaleate + H2O (R03968, EC 4.2.1.33). Catalysed by 3-isopropylmalate/(R)-2-methylmalate dehydratase large subunit: leuC (EYZ66_05650); 3-isopropylmalate/(R)-2-methylmalate dehydratase small subunit: leuD (EYZ66_05655). Then: (2R,3S)-3-Isopropylmalate <=> 2-Isopropylmaleate + H2O (R04001, EC 4.2.1.33). Catalysed by 3-isopropylmalate/(R)-2-methylmalate dehydratase large subunit: leuC; 3-isopropylmalate/(R)-2-methylmalate dehydratase small subunit: leuD.
3. (2R,3S)-3-Isopropylmalate <=> 4-Methyl-2-oxopentanoate. (2R,3S)-3-Isopropylmalate + NAD+ <=> (2S)-2-Isopropyl-3-oxosuccinate + NADH + H+ (R04426, EC 1.1.1.85). Catalysed by 3-isopropylmalate dehydrogenase: leuB (EYZ66_05660). Then: 4-Methyl-2-oxopentanoate + CO2 <=> (2S)-2-Isopropyl-3-oxosuccinate (R01652). Non-enzymatic.

Fatty acid biosynthesis, initiation (module M00082, complete in this genome):
1. Acetyl-CoA <=> Malonyl-CoA. ATP + Acetyl-CoA + HCO3- <=> ADP + Orthophosphate + Malonyl-CoA (R00742, EC 6.4.1.2). Catalysed by acetyl-CoA carboxylase, biotin carboxylase subunit: accC (EYZ66_00680); acetyl-CoA carboxylase carboxyl transferase subunit alpha: EYZ66_09855; acetyl-CoA carboxylase carboxyl transferase subunit beta: EYZ66_05695; acetyl-CoA carboxylase biotin carboxyl carrier protein: EYZ66_00685.
2. Malonyl-CoA <=> Malonyl-[acyl-carrier protein]. Malonyl-CoA + Acyl-carrier protein <=> CoA + Malonyl-[acyl-carrier protein] (R01626, EC 2.3.1.39). Catalysed by [acyl-carrier-protein] S-malonyltransferase: fabD (EYZ66_06670).
3. From the substrate of step 1: Acetyl-CoA <=> Acetyl-[acyl-carrier protein]. Reaction R01624. No gene is listed for this step.
4. Acetyl-[acyl-carrier protein] + Malonyl-[acyl-carrier protein] <=> Acetoacetyl-[acp]. Reaction R04355 (EYZ66_02050, fabF), as in step 1 of module M00083.
- Alternative to steps 3-4: Acetyl-CoA + Malonyl-[acyl-carrier protein] <=> Acetoacetyl-[acp]. Acetyl-CoA + Malonyl-[acyl-carrier protein] <=> Acetoacetyl-[acp] + CoA + CO2 (R10707, EC 2.3.1.180). Catalysed by acetoacetyl-[acyl-carrier protein] synthase: EYZ66_05210.

dTDP-L-Rha biosynthesis, Glc-1P => dTDP-L-Rha (module M00793, complete in this genome):
1. D-Glucose 1-phosphate <=> dTDP-glucose. dTTP + D-Glucose 1-phosphate <=> Diphosphate + dTDP-glucose (R02328, EC 2.7.7.24). Catalysed by glucose-1-phosphate thymidylyltransferase: rfbA (EYZ66_11450).
2. dTDP-glucose <=> dTDP-4-oxo-6-deoxy-D-glucose. dTDP-glucose <=> dTDP-4-oxo-6-deoxy-D-glucose + H2O (R06513, EC 4.2.1.46). Catalysed by dTDP-glucose 4,6-dehydratase: rfbB (EYZ66_11455).
3. dTDP-4-oxo-6-deoxy-D-glucose <=> dTDP-4-dehydro-beta-L-rhamnose (R06514, EC 5.1.3.13). Catalysed by dTDP-4-dehydrorhamnose 3,5-epimerase: rfbC (EYZ66_11445).
4. dTDP-4-dehydro-beta-L-rhamnose <=> dTDP-L-rhamnose. dTDP-L-rhamnose + NADP+ <=> dTDP-4-dehydro-beta-L-rhamnose + NADPH + H+ (R02777, EC 1.1.1.133). Catalysed by dTDP-4-dehydrorhamnose reductase: EYZ66_02035, rfbD (EYZ66_11440).

Glycogen biosynthesis, glucose-1P => glycogen/starch (module M00854, complete in this genome):
1. D-Glucose 1-phosphate <=> UDP-glucose. UTP + D-Glucose 1-phosphate <=> Diphosphate + UDP-glucose (R00289, EC 2.7.7.9). Catalysed by UTP--glucose-1-phosphate uridylyltransferase: galU (EYZ66_02065).
2. UDP-glucose <=> Amylose. Reaction R00292. No gene is listed for this step.
3. From the substrate of step 1: D-Glucose 1-phosphate <=> ADP-glucose. ATP + D-Glucose 1-phosphate <=> Diphosphate + ADP-glucose (R00948, EC 2.7.7.27). Catalysed by glucose-1-phosphate adenylyltransferase: glgC (EYZ66_13945).
4. ADP-glucose <=> Amylose. ADP-glucose + Amylose <=> ADP + Amylose (R02421, EC 2.4.1.21). Catalysed by starch synthase: EYZ66_13935.
5. Amylose <=> Starch (R02110, EC 2.4.1.18). Catalysed by 1,4-alpha-glucan branching enzyme: glgB (EYZ66_13960).

Lipoic acid biosynthesis, plants and bacteria, octanoyl-ACP => dihydrolipoyl-E2/H (module M00881, complete in this genome):
1. Octanoyl-[acp] <=> [Lipoyl-carrier protein E2]-N6-octanoyl-L-lysine. Octanoyl-[acp] + Lipoyl-carrier protein E2 <=> [Lipoyl-carrier protein E2]-N6-octanoyl-L-lysine + Acyl-carrier protein (R12427, EC 2.3.1.181). Catalysed by lipoyl(octanoyl) transferase: lipB (EYZ66_02205).
2. [Lipoyl-carrier protein E2]-N6-octanoyl-L-lysine <=> Enzyme N6-(dihydrolipoyl)lysine. [Lipoyl-carrier protein E2]-N6-octanoyl-L-lysine + [Fe-S] cluster scaffold protein carrying a [4Fe-4S]2+ cluster + 2 S-Adenosyl-L-methionine + 2 Reduced [2Fe-2S] ferredoxin + 8 H+ <=> Enzyme N6-(dihydrolipoyl)lysine + [Fe-S] cluster scaffold protein + 2 Hydrogen sulfide + 4 Fe2+ + 2 L-Methionine + 2 5'-Deoxyadenosine + 2 Oxidized [2Fe-2S] ferredoxin (R12423, EC 2.8.1.8). Catalysed by lipoyl synthase: lipA (EYZ66_05350).
3. From the substrate of step 1: Octanoyl-[acp] <=> [Glycine cleavage system H]-N6-octanoyl-L-lysine. Octanoyl-[acp] + Glycine cleavage system H <=> [Glycine cleavage system H]-N6-octanoyl-L-lysine + Acyl-carrier protein (R12428, EC 2.3.1.181). Catalysed by lipoyl(octanoyl) transferase: lipB.
4. [Glycine cleavage system H]-N6-octanoyl-L-lysine <=> Dihydrolipoylprotein. [Glycine cleavage system H]-N6-octanoyl-L-lysine + [Fe-S] cluster scaffold protein carrying a [4Fe-4S]2+ cluster + 2 S-Adenosyl-L-methionine + 2 Reduced [2Fe-2S] ferredoxin + 8 H+ <=> Dihydrolipoylprotein + [Fe-S] cluster scaffold protein + 2 Hydrogen sulfide + 4 Fe2+ + 2 L-Methionine + 2 5'-Deoxyadenosine + 2 Oxidized [2Fe-2S] ferredoxin (R12424, EC 2.8.1.8). Catalysed by lipoyl synthase: lipA.

UDP-MurNAc biosynthesis, anhMurNAc => UDP-MurNAc (module M00996, complete in this genome):
1. 1,6-Anhydro-N-acetyl-beta-muramate <=> N-Acetylmuramic acid 6-phosphate. ATP + 1,6-Anhydro-N-acetyl-beta-muramate + H2O <=> ADP + N-Acetylmuramic acid 6-phosphate (R12755, EC 2.7.1.170). Catalysed by anhydro-N-acetylmuramic acid kinase: EYZ66_00775.
2. N-Acetylmuramic acid 6-phosphate <=> N-Acetylmuramate. N-Acetylmuramic acid 6-phosphate + H2O <=> N-Acetylmuramate + Orthophosphate (R11785, EC 3.1.3.105). Catalysed by N-acetyl-D-muramate 6-phosphate phosphatase: EYZ66_10350.
3. N-Acetylmuramate <=> N-Acetylmuramic acid alpha-1-phosphate. N-Acetylmuramate + ATP <=> N-Acetylmuramic acid alpha-1-phosphate + ADP (R11024, EC 2.7.1.221). Catalysed by N-acetylmuramate 1-kinase: EYZ66_00605.
4. N-Acetylmuramic acid alpha-1-phosphate <=> UDP-N-acetylmuramate. N-Acetylmuramic acid alpha-1-phosphate + UTP <=> UDP-N-acetylmuramate + Diphosphate (R11025, EC 2.7.7.99). Catalysed by N-acetyl-alpha-D-muramate 1-phosphate uridylyltransferase: EYZ66_00610.

Serine biosynthesis, glycerate-3P => serine (module M00020, complete in this genome):
1. 3-Phospho-D-glycerate <=> 3-Phosphonooxypyruvate. 3-Phospho-D-glycerate + NAD+ <=> 3-Phosphonooxypyruvate + NADH + H+ (R01513, EC 1.1.1.95). Catalysed by D-3-phosphoglycerate dehydrogenase / 2-oxoglutarate reductase: EYZ66_06755.
2. 3-Phosphonooxypyruvate <=> O-Phospho-L-serine. O-Phospho-L-serine + 2-Oxoglutarate <=> 3-Phosphonooxypyruvate + L-Glutamate (R04173, EC 2.6.1.52). Catalysed by phosphoserine aminotransferase: serC.
3. O-Phospho-L-serine <=> L-Serine. O-Phospho-L-serine + H2O <=> L-Serine + Orthophosphate (R00582, EC 3.1.3.3). Catalysed by phosphoserine phosphatase: serB (EYZ66_13395); phosphoserine / homoserine phosphotransferase: thrH.

Proline biosynthesis, glutamate => proline (module M00015, complete in this genome):
1. L-Glutamate <=> L-Glutamyl 5-phosphate. ATP + L-Glutamate <=> ADP + L-Glutamyl 5-phosphate (R00239, EC 2.7.2.11). Catalysed by glutamate 5-kinase: EYZ66_02090.
2. L-Glutamyl 5-phosphate <=> L-Glutamate 5-semialdehyde. L-Glutamate 5-semialdehyde + Orthophosphate + NADP+ <=> L-Glutamyl 5-phosphate + NADPH + H+ (R03313, EC 1.2.1.41). Catalysed by glutamate-5-semialdehyde dehydrogenase: EYZ66_02155.
3. L-Glutamate 5-semialdehyde <=> (S)-1-Pyrroline-5-carboxylate. L-Glutamate 5-semialdehyde <=> (S)-1-Pyrroline-5-carboxylate + H2O (R03314). Non-enzymatic.
4. (S)-1-Pyrroline-5-carboxylate <=> L-Proline. L-Proline + NADP+ <=> (S)-1-Pyrroline-5-carboxylate + NADPH + H+ (R01251, EC 1.5.1.2). Catalysed by pyrroline-5-carboxylate reductase: EYZ66_13495.

Acylglycerol degradation (module M00098, complete in this genome):
1. Triacylglycerol <=> 1,2-Diacyl-sn-glycerol. Triacylglycerol + H2O <=> 1,2-Diacyl-sn-glycerol + Fatty acid (R02250, EC 3.1.1.3). Catalysed by TAG lipase / steryl ester hydrolase / phospholipase A2 / LPA acyltransferase: EYZ66_07915.
2. 1,2-Diacyl-sn-glycerol <=> 1-Acylglycerol. 1,2-Diacyl-sn-glycerol + H2O <=> 1-Acylglycerol + Fatty acid (R02687, EC 3.1.1.3). Catalysed by TAG lipase / steryl ester hydrolase / phospholipase A2 / LPA acyltransferase: EYZ66_07915.
3. 1-Acylglycerol <=> Glycerol. 1-Acylglycerol + H2O <=> Glycerol + Fatty acid (R01351, EC 3.1.1.23). Catalysed by acylglycerol lipase: EYZ66_00255.

Pyruvate oxidation, pyruvate => acetyl-CoA (module M00307, complete in this genome):
1. Pyruvate + Thiamin diphosphate => 2-(alpha-Hydroxyethyl)thiamine diphosphate. Pyruvate + Thiamin diphosphate <=> 2-(alpha-Hydroxyethyl)thiamine diphosphate + CO2 (R00014, EC 1.2.4.1, 2.2.1.6). Catalysed by pyruvate dehydrogenase E1 component: aceE (EYZ66_04530); acetolactate synthase I/II/III large subunit: EYZ66_04750, EYZ66_04875; acetolactate synthase I/III small subunit: ilvN.
2. 2-(alpha-Hydroxyethyl)thiamine diphosphate + Enzyme N6-(lipoyl)lysine <=> [Dihydrolipoyllysine-residue acetyltransferase] S-acetyldihydrolipoyllysine + Thiamin diphosphate (R03270, EC 1.2.4.1). Catalysed by pyruvate dehydrogenase E1 component: aceE.
3. [Dihydrolipoyllysine-residue acetyltransferase] S-acetyldihydrolipoyllysine => Acetyl-CoA + Enzyme N6-(dihydrolipoyl)lysine. Acetyl-CoA + Enzyme N6-(dihydrolipoyl)lysine <=> CoA + [Dihydrolipoyllysine-residue acetyltransferase] S-acetyldihydrolipoyllysine (R02569, EC 2.3.1.12). Catalysed by pyruvate dehydrogenase E2 component (dihydrolipoyllysine-residue acetyltransferase): aceF (EYZ66_04535).
- Alternative to steps 1-3: Pyruvate <=> Acetyl-CoA. Pyruvate + CoA + NAD+ <=> Acetyl-CoA + CO2 + NADH + H+ (R00209, EC 1.2.1.104). Catalysed by pyruvate dehydrogenase E1 component: aceE; dihydrolipoyl dehydrogenase: lpdA; pyruvate dehydrogenase E2 component (dihydrolipoyllysine-residue acetyltransferase): aceF. Alternatively: 2 Reduced ferredoxin + Acetyl-CoA + CO2 + 2 H+ <=> 2 Oxidized ferredoxin + Pyruvate + CoA (R01196, EC 1.2.7.11). Catalysed by 2-oxoglutarate/2-oxoacid ferredoxin oxidoreductase subunit alpha: EYZ66_05560; 2-oxoglutarate/2-oxoacid ferredoxin oxidoreductase subunit beta: EYZ66_05565.
4. Enzyme N6-(dihydrolipoyl)lysine <=> Enzyme N6-(lipoyl)lysine. Reaction R07618 (lpdA), as in step 6 of module M00009.

Phosphatidylethanolamine (PE) biosynthesis, PA => PS => PE (module M00093, complete in this genome):
1. Phosphatidate <=> CDP-diacylglycerol. CTP + Phosphatidate <=> Diphosphate + CDP-diacylglycerol (R01799, EC 2.7.7.41). Catalysed by phosphatidate cytidylyltransferase: EYZ66_05125.
2. CDP-diacylglycerol <=> Phosphatidylserine. CDP-diacylglycerol + L-Serine <=> CMP + Phosphatidylserine (R01800, EC 2.7.8.8). Catalysed by CDP-diacylglycerol---serine O-phosphatidyltransferase: pssA (EYZ66_04785).
3. Phosphatidylserine <=> Phosphatidylethanolamine. Phosphatidylserine <=> Phosphatidylethanolamine + CO2 (R02055, EC 4.1.1.65). Catalysed by phosphatidylserine decarboxylase: psd (EYZ66_01170).

Arginine biosynthesis, ornithine => arginine (module M00844, complete in this genome):
1. Carbamoyl phosphate + L-Ornithine <=> L-Citrulline. Carbamoyl phosphate + L-Ornithine <=> Orthophosphate + L-Citrulline (R01398, EC 2.1.3.3). Catalysed by ornithine carbamoyltransferase: argF (EYZ66_02140).
2. L-Citrulline + L-Aspartate <=> N-(L-Arginino)succinate. ATP + L-Citrulline + L-Aspartate <=> AMP + Diphosphate + N-(L-Arginino)succinate (R01954, EC 6.3.4.5). Catalysed by argininosuccinate synthase: EYZ66_03095.
3. N-(L-Arginino)succinate <=> L-Arginine + Fumarate. N-(L-Arginino)succinate <=> Fumarate + L-Arginine (R01086, EC 4.3.2.1). Catalysed by argininosuccinate lyase: argH (EYZ66_11905).

GDP-Man biosynthesis, Fru-6P => GDP-Man (module M01000, complete in this genome):
1. D-Fructose 6-phosphate <=> D-Mannose 6-phosphate. D-Mannose 6-phosphate <=> D-Fructose 6-phosphate (R00772, EC 5.3.1.8). Catalysed by mannose-1-phosphate guanylyltransferase / mannose-6-phosphate isomerase: EYZ66_02060.
2. D-Mannose 6-phosphate <=> D-Mannose 1-phosphate (R01818, EC 5.4.2.8). Catalysed by phosphomannomutase: EYZ66_12125; phosphomannomutase / phosphoglucomutase: EYZ66_13600.
3. D-Mannose 1-phosphate <=> GDP-mannose. GTP + D-Mannose 1-phosphate <=> Diphosphate + GDP-mannose (R00885, EC 2.7.7.13). Catalysed by mannose-1-phosphate guanylyltransferase / mannose-6-phosphate isomerase: EYZ66_02060.

C10-C20 isoprenoid biosynthesis, bacteria (module M00364, complete in this genome):
1. Dimethylallyl diphosphate + Isopentenyl diphosphate <=> Geranyl diphosphate. Dimethylallyl diphosphate + Isopentenyl diphosphate <=> Diphosphate + Geranyl diphosphate (R01658, EC 2.5.1.1). Catalysed by farnesyl diphosphate synthase: EYZ66_02410.
2. Geranyl diphosphate + Isopentenyl diphosphate <=> trans,trans-Farnesyl diphosphate. Geranyl diphosphate + Isopentenyl diphosphate <=> Diphosphate + trans,trans-Farnesyl diphosphate (R02003, EC 2.5.1.10). Catalysed by farnesyl diphosphate synthase: EYZ66_02410.
